Propanoate metabolism in an organism or community that the file does not name
Subsystem of bin15_SPAdes_re-assembly_contigs.fa_assembly.RAST.mdl (vicru93/Community-scale-metabolic-modelling-in-AD), a genome-scale metabolic model of an organism or community that the file does not name. It holds 3 reactions and 10 genes.
The model file names no subsystems; reactions are grouped by the subsystem or pathway that their identifiers have in BiGG, VMH, KEGG or MetaCyc, so a group may be only a fragment of its pathway.

reaction | equation | compartment | EC | gene rule | PMID
glycerone-phosphate phosphate-lyase (methylglyoxal-forming) | Glycerone-phosphate → Phosphate + 2-Oxopropanal | cytosol | 4.2.3.3 | bin15_SPAdes_re-assembly_contigs.fa_assembly.RAST.CDS.1820 and bin15_SPAdes_re-assembly_contigs.fa_assembly.RAST.CDS.1820_mRNA | -
aldose reductase (methylglyoxal) | NADPH + H+ + 2-Oxopropanal ⇌ NADP + Acetol | cytosol | 1.1.1.- | bin15_SPAdes_re-assembly_contigs.fa_assembly.RAST.CDS.354 and bin15_SPAdes_re-assembly_contigs.fa_assembly.RAST.CDS.354_mRNA | -
2-oxobutanoate:ferredoxin 2-oxidoreductase (CoA-propanoylating) | CoA + 2-Oxobutyrate + 2 Oxidizedferredoxin → CO2 + H+ + Propionyl-CoA + 2 Reducedferredoxin | cytosol | 1.2.7.1, 1.2.7.2 | bin15_SPAdes_re-assembly_contigs.fa_assembly.RAST.CDS.2130 and bin15_SPAdes_re-assembly_contigs.fa_assembly.RAST.CDS.1700_mRNA and bin15_SPAdes_re-assembly_contigs.fa_assembly.RAST.CDS.712 and bin15_SPAdes_re-assembly_contigs.fa_assembly.RAST.CDS.712_mRNA and bin15_SPAdes_re-assembly_contigs.fa_assembly.RAST.CDS.1700 and bin15_SPAdes_re-assembly_contigs.fa_assembly.RAST.CDS.2130_mRNA | -

Genes: bin15_SPAdes_re-assembly_contigs.fa_assembly.RAST.CDS.1820, bin15_SPAdes_re-assembly_contigs.fa_assembly.RAST.CDS.1820_mRNA, bin15_SPAdes_re-assembly_contigs.fa_assembly.RAST.CDS.354, bin15_SPAdes_re-assembly_contigs.fa_assembly.RAST.CDS.354_mRNA, bin15_SPAdes_re-assembly_contigs.fa_assembly.RAST.CDS.2130, bin15_SPAdes_re-assembly_contigs.fa_assembly.RAST.CDS.1700_mRNA, bin15_SPAdes_re-assembly_contigs.fa_assembly.RAST.CDS.712, bin15_SPAdes_re-assembly_contigs.fa_assembly.RAST.CDS.712_mRNA, bin15_SPAdes_re-assembly_contigs.fa_assembly.RAST.CDS.1700, bin15_SPAdes_re-assembly_contigs.fa_assembly.RAST.CDS.2130_mRNA